S36_minglc_871_04-11-2021 (andreas-wagner-uzh/community-assembly-2022): Vitamin B6 metabolism
Organism: an organism or community that the file does not name
3 reactions.
The model file names no subsystems; reactions are grouped by the subsystem or pathway that their identifiers have in BiGG, VMH, KEGG or MetaCyc, so a group may be only a fragment of its pathway.

1. Pyridoxamine:oxygen oxidoreductase (deaminating)
   H2O + O2 + pydam <-> NH3 + H2O2 + pydx  (cytosol)

2. pyridoxine 5'-phosphate synthase
   dxyl5p + 3-Amino-2-oxopropyl phosphate -> 2 H2O + Phosphate + pdx5p  (cytosol)

3. Pyridoxamine-5'-phosphate:2-oxoglutarate aminotransferase
   2-Oxoglutarate + pyam5p <-> Pyridoxal phosphate + glu-D  (cytosol)